Sulfur metabolism - Actinobacillus pleuropneumoniae JL03 (serotype 3)
KEGG pathway apj00920
Organism: Actinobacillus pleuropneumoniae JL03 (serotype 3) (Prokaryotes > Bacteria > other Gammaproteobacteria > Actinobacillus)
Genes are placed on KEGG's reference pathway by orthology. The organism may not use every step.
Class: Metabolism > Energy metabolism

Cysteine biosynthesis, serine => cysteine (module M00021, complete in this genome)
1) L-Serine => O-Acetyl-L-serine. L-Serine + Acetyl-CoA <=> O-Acetyl-L-serine + CoA (R00586, EC 2.3.1.30). Catalysed by serine O-acetyltransferase: cysE (APJL_1537).
2) O-Acetyl-L-serine + Hydrogen sulfide => L-Cysteine. O-Acetyl-L-serine + Hydrogen sulfide <=> L-Cysteine + Acetate (R00897, EC 2.5.1.47). Catalysed by cysteine synthase: cysK (APJL_0254).

Assimilatory sulfate reduction, sulfate => H2S (module M00176, partly present)
1) Sulfate <=> Adenylyl sulfate. ATP + Sulfate <=> Diphosphate + Adenylyl sulfate (R00529, EC 2.7.7.4). Catalysed by sulfate adenylyltransferase subunit 1: cysN (APJL_1883); sulfate adenylyltransferase subunit 2: cysD (APJL_1884).
2) Adenylyl sulfate => 3'-Phosphoadenylyl sulfate. Reaction R00509. No gene is listed for this step.
3) 3'-Phosphoadenylyl sulfate => Sulfite. Thioredoxin + 3'-Phosphoadenylyl sulfate <=> Thioredoxin disulfide + Sulfite + Adenosine 3',5'-bisphosphate (R02021, EC 1.8.4.8). Catalysed by phosphoadenosine phosphosulfate reductase: cysH (APJL_1885).
4) Sulfite <=> Hydrogen sulfide. Hydrogen sulfide + 3 NADP+ + 3 H2O <=> Sulfite + 3 NADPH + 3 H+ (R00858, EC 1.8.1.2). Catalysed by sulfite reductase (NADPH) flavoprotein alpha-component: cysJ (APJL_1882); sulfite reductase (NADPH) hemoprotein beta-component: cysI (APJL_1881).

Further reactions
- 3'-Phosphoadenylyl sulfate => Adenylyl sulfate. 3'-Phosphoadenylyl sulfate + H2O <=> Adenylyl sulfate + Orthophosphate (R00508, EC 3.1.3.7). Catalysed by 3'(2'), 5'-bisphosphate nucleotidase: cysQ (APJL_1325).
- O-Succinyl-L-homoserine + Hydrogen sulfide => Succinate + L-Homocysteine. O-Succinyl-L-homoserine + Hydrogen sulfide <=> L-Homocysteine + Succinate (R01288, EC 2.5.1.48). Catalysed by cystathionine gamma-synthase: metB (APJL_0679).
- Hydrogen sulfide => Polysulfide. n Hydrogen sulfide + n Quinone <=> Polysulfide + n Hydroquinone (R10152, EC 1.8.5.4). Catalysed by sulfide:quinone oxidoreductase: APJL_0509.
- Dimethyl sulfoxide => Dimethyl sulfide. Dimethyl sulfide + Menaquinone + H2O <=> Dimethyl sulfoxide + Menaquinol (R09501, EC 1.8.5.3). Catalysed by anaerobic dimethyl sulfoxide reductase subunit A: dmsA (APJL_1705); anaerobic dimethyl sulfoxide reductase subunit B: dmsB (APJL_1706); anaerobic dimethyl sulfoxide reductase subunit C: dmsC (APJL_1707).
- Thiosulfate => Sulfite. Thiosulfate + Cyanide ion <=> Sulfite + Thiocyanate (R01931, EC 2.8.1.1). Catalysed by thiosulfate sulfurtransferase: pspE (APJL_0079).
- L-Homoserine => O-Succinyl-L-homoserine. Succinyl-CoA + L-Homoserine <=> CoA + O-Succinyl-L-homoserine (R01777, EC 2.3.1.46). Catalysed by homoserine O-acetyltransferase/O-succinyltransferase: mET2 (APJL_0467).

Other genes on the map
- sbp (APJL_1887): sulfate-binding protein [K23163]
- cysU (APJL_1888): sulfate ABC transporter permease protein [K02046]
- cysW (APJL_1889): sulfate ABC transporter permease protein [K02047]
- cysA (APJL_1890): ABC-type sulfate/molybdate transport systems, ATPase component [K02045; EC 7.3.2.3]

Modules complete in this genome
- Cysteine biosynthesis, serine => cysteine (M00021)
